One subsystem of AGORA2 Salmonella enterica subsp enterica serovar Enteritidis str CDC 2010K 0899, a genome-scale metabolic model of Salmonella enterica subsp enterica serovar Enteritidis str CDC 2010K 0899, version 2.01: 15 reactions and 9 genes.

reaction | equation | compartment | EC | gene rule | PMID
1-deoxy-D-xylulose 5-phosphate synthase | Glyceraldehyde 3-phosphate + H+ + Pyruvate → CO2 + 1-deoxy-D-xylulose 5-phosphate | cytosol | 4.1.3.37 | 885385.3.1459.peg | -
1-deoxy-D-xylulose reductoisomerase, reversible | 1-deoxy-D-xylulose 5-phosphate + H+ + NADPH ⇌ 2-C-methyl-D-erythritol 4-phosphate + NADP+ | cytosol | 1.1.1.267 | SEEE0899_RS27215 | -
2-C-methyl-D-erythritol 4-phosphate cytidylyltransferase | 2-C-methyl-D-erythritol 4-phosphate + CTP + H+ → 4-(cytidine 5-diphospho)-2-C-methyl-D-erythritol + Diphosphate | cytosol | 2.7.7.60 | SEEE0899_RS40865 | -
4-(cytidine 5-diphospho)-2-C-methyl-D-erythritol kinase | 4-(cytidine 5-diphospho)-2-C-methyl-D-erythritol + ATP → 2-phospho-4-(cytidine 5-diphospho)-2-C-methyl-D-erythritol + ADP + H+ | cytosol | 2.7.1.148 | SEEE0899_RS43705 | -
2-C-methyl-D-erythritol 2,4-cyclodiphosphate synthase | 2-phospho-4-(cytidine 5-diphospho)-2-C-methyl-D-erythritol → 2-C-methyl-D-erythritol 2,4-cyclodiphosphate + CMP | cytosol | 4.6.1.12 | SEEE0899_RS40860 | -
2C-methyl-D-erythritol 2,4 cyclodiphosphate dehydratase | 2-C-methyl-D-erythritol 2,4-cyclodiphosphate + NADH → 1-hydroxy-2-methyl-2-(E)-butenyl 4-diphosphate + H2O + NAD+ | cytosol | 1.17.7.1 | SEEE0899_RS43480 | -
1-hydroxy-2-methyl-2-(E)-butenyl 4-diphosphate reductase (dmpp) | 1-hydroxy-2-methyl-2-(E)-butenyl 4-diphosphate + H+ + NADH → Dimethylallyl diphosphate + H2O + NAD+ | cytosol | 1.17.1.2 | SEEE0899_RS33075 | -
4-hydroxy-3-methylbut-2-enyl diphosphate reductase (NADP), reversible | 1-hydroxy-2-methyl-2-(E)-butenyl 4-diphosphate + H+ + NADPH ⇌ Dimethylallyl diphosphate + H2O + NADP+ | cytosol | 1.17.1.2 | SEEE0899_RS33075 | -
1-hydroxy-2-methyl-2-(E)-butenyl 4-diphosphate reductase (ipdp) | 1-hydroxy-2-methyl-2-(E)-butenyl 4-diphosphate + H+ + NADH → H2O + Isopentenyl diphosphate + NAD+ | cytosol | 1.17.1.2 | SEEE0899_RS33075 | -
geranylgeranyltranstransferase | 2-trans,6-trans,10-trans-geranylgeranyl diphosphate(3-) + Isopentenyl diphosphate → all-trans-Pentaprenyl diphosphate + Diphosphate | cytosol | 2.5.1.81 | SEEE0899_RS32035 | -
trans-pentaprenyltranstransferase | Isopentenyl diphosphate + all-trans-Pentaprenyl diphosphate → all-trans-Hexaprenyl diphosphate + Diphosphate | cytosol | 2.5.1.90 | SEEE0899_RS32035 | -
trans-hexaprenyltranstransferase | all-trans-Hexaprenyl diphosphate + Isopentenyl diphosphate → all-trans-Heptaprenyl diphosphate + Diphosphate | cytosol | 2.5.1.30 | SEEE0899_RS32035 | -
all-trans-Heptaprenyltransferase | all-trans-Heptaprenyl diphosphate + Isopentenyl diphosphate → all-trans-Octaprenyl diphosphate + Diphosphate | cytosol | 2.5.1.90 | SEEE0899_RS32035 | -
isopentenyl-diphosphateNAD(P)+ oxidoreductase | 1-hydroxy-2-methyl-2-(E)-butenyl 4-diphosphate + H+ + NADPH → H2O + Isopentenyl diphosphate + NADP+ | cytosol | 1.17.1.2 | SEEE0899_RS33075 | -
solanesyl-diphosphate:4-hydroxybenzoate nonaprenyltransferase | 4-hydroxybenzoate + all-trans-Nonaprenyl diphosphate; solanesyl diphosphate ⇌ Nonaprenyl-4-hydroxybenzoate + Diphosphate | cytosol | - | SEEE0899_RS29225 | -

Genes: SEEE0899_RS43705, SEEE0899_RS33075, SEEE0899_RS27215, 885385.3.1459.peg, SEEE0899_RS32035, SEEE0899_RS43480, SEEE0899_RS40860, SEEE0899_RS40865, SEEE0899_RS29225

Subsystem: Terpenoid backbone biosynthesis